Path2Models BMID000000142765: Zeatin biosynthesis
Organism: Corynebacterium halotolerans YIM 70093 = DSM 44683
1 reaction and 1 gene.
The model assigns no subsystems; reactions are grouped by the KEGG pathway of their KEGG reaction, so a group may be only a fragment of its pathway. Arrows are two-way because the pipeline did not curate directions.

1. delta2-isopentenyl-diphosphate:tRNA isopentenyltransferase (MNXR59223_i), EC 2.5.1.75, 2.5.1.8
   Dimethylallyl diphosphate + polynucleotide ⇌ diphosphate(3-) + tRNA containing 6-isopentenyladenosine  (intracellular)
   Genes: A605_08420